A KEGG organism pathway
Organism: Plautia stali symbiont (Prokaryotes > Bacteria > Enterobacteria > unclassified Enterobacteriaceae)
Projected from a reference pathway through KEGG orthologs, so not all of it need apply to this organism.
Only part of this genome's gene assignments is listed here. (part 1 of 3)

[Reaction sequence 1]
(1) L-Glutamate <=> L-Glutamyl-tRNA(Glu). tRNA(Glu) + L-Glutamate + ATP <=> L-Glutamyl-tRNA(Glu) + Diphosphate + AMP (R05578, EC 6.1.1.17). Catalysed by glutamyl-tRNA synthetase: E05_18700.
(2) L-Glutamyl-tRNA(Glu) <=> (S)-4-Amino-5-oxopentanoate. L-Glutamyl-tRNA(Glu) + NADPH + H+ <=> (S)-4-Amino-5-oxopentanoate + tRNA(Glu) + NADP+ (R04109, EC 1.2.1.70). Catalysed by glutamyl-tRNA reductase: E05_14230.
(3) (S)-4-Amino-5-oxopentanoate <=> 5-Aminolevulinate. 5-Aminolevulinate <=> (S)-4-Amino-5-oxopentanoate (R02272, EC 5.4.3.8). Catalysed by glutamate-1-semialdehyde 2,1-aminomutase: E05_02850.
(4) 5-Aminolevulinate <=> Porphobilinogen. 2 5-Aminolevulinate <=> Porphobilinogen + 2 H2O (R00036, EC 4.2.1.24). Catalysed by porphobilinogen synthase: E05_45930.
(5) Porphobilinogen <=> Hydroxymethylbilane. 4 Porphobilinogen + H2O <=> Hydroxymethylbilane + 4 Ammonia (R00084, EC 2.5.1.61). Catalysed by hydroxymethylbilane synthase: E05_20610.
(6) Hydroxymethylbilane <=> Uroporphyrinogen III. Hydroxymethylbilane <=> Uroporphyrinogen III + H2O (R03165, EC 4.2.1.75). Catalysed by uroporphyrinogen-III synthase: E05_20620.
(7) Uroporphyrinogen III <=> Coproporphyrinogen III. Uroporphyrinogen III <=> Coproporphyrinogen III + 4 CO2 (R03197, EC 4.1.1.37). Catalysed by uroporphyrinogen decarboxylase: E05_00860.
(8) Coproporphyrinogen III <=> Protoporphyrinogen IX. Coproporphyrinogen III + Oxygen <=> Protoporphyrinogen IX + 2 CO2 + 2 H2O (R03220, EC 1.3.3.3). Catalysed by coproporphyrinogen III oxidase: E05_25680. Alternatively: Coproporphyrinogen III + 2 S-Adenosyl-L-methionine <=> Protoporphyrinogen IX + 2 CO2 + 2 L-Methionine + 2 5'-Deoxyadenosine (R06895, EC 1.3.98.3). Catalysed by oxygen-independent coproporphyrinogen III oxidase: E05_01190.
(9) Protoporphyrinogen IX <=> Protoporphyrin. Protoporphyrinogen IX + 3 Quinone <=> Protoporphyrin + 3 Hydroquinone (R09489, EC 1.3.5.3). Catalysed by menaquinone-dependent protoporphyrinogen oxidase: E05_20100.
(10) Protoporphyrin <=> Heme. Protoporphyrin + Fe2+ <=> Heme + 2 H+ (R00310, EC 4.98.1.1). Catalysed by protoporphyrin/coproporphyrin ferrochelatase: E05_48300.

[Reaction sequence 2]
(1) Pyruvate <=> (S)-2-Acetolactate. (S)-2-Acetolactate + CO2 <=> 2 Pyruvate (R00226, EC 2.2.1.6). Catalysed by acetolactate synthase I/II/III large subunit: E05_01930, E05_40220; acetolactate synthase I/III small subunit: ilvH (E05_01940); acetolactate synthase II small subunit: E05_40210.
(2) (S)-2-Acetolactate <=> 3-Hydroxy-3-methyl-2-oxobutanoic acid (R05071, EC 1.1.1.86). Catalysed by ketol-acid reductoisomerase: ilvC (E05_40160).
(3) 3-Hydroxy-3-methyl-2-oxobutanoic acid <=> (R)-2,3-Dihydroxy-3-methylbutanoate. (R)-2,3-Dihydroxy-3-methylbutanoate + NADP+ <=> 3-Hydroxy-3-methyl-2-oxobutanoic acid + NADPH + H+ (R04440, EC 1.1.1.86). Catalysed by ketol-acid reductoisomerase: ilvC.
Alternative to steps 2-3: (S)-2-Acetolactate => (R)-2,3-Dihydroxy-3-methylbutanoate. (R)-2,3-Dihydroxy-3-methylbutanoate + NADP+ <=> (S)-2-Acetolactate + NADPH + H+ (R04439, EC 1.1.1.86). Catalysed by ketol-acid reductoisomerase: ilvC.
(4) (R)-2,3-Dihydroxy-3-methylbutanoate <=> 3-Methyl-2-oxobutanoic acid. (R)-2,3-Dihydroxy-3-methylbutanoate <=> 3-Methyl-2-oxobutanoic acid + H2O (R04441, EC 4.2.1.9). Catalysed by dihydroxy-acid dehydratase: E05_40190.
(5) 3-Methyl-2-oxobutanoic acid <=> L-Valine. L-Valine + 2-Oxoglutarate <=> 3-Methyl-2-oxobutanoic acid + L-Glutamate (R01214, EC 2.6.1.42). Catalysed by branched-chain amino acid aminotransferase: E05_40200.
(6) New starting compound: 2-Oxobutanoate <=> (S)-2-Aceto-2-hydroxybutanoate. Pyruvate + 2-Oxobutanoate <=> (S)-2-Aceto-2-hydroxybutanoate + CO2 (R08648, EC 2.2.1.6). Catalysed by acetolactate synthase I/II/III large subunit: E05_01930, E05_40220; acetolactate synthase I/III small subunit: ilvH; acetolactate synthase II small subunit: E05_40210.
(7) (S)-2-Aceto-2-hydroxybutanoate <=> (R)-3-Hydroxy-3-methyl-2-oxopentanoate (R05069, EC 1.1.1.86). Catalysed by ketol-acid reductoisomerase: ilvC.
(8) (R)-3-Hydroxy-3-methyl-2-oxopentanoate <=> (R)-2,3-Dihydroxy-3-methylpentanoate. (R)-2,3-Dihydroxy-3-methylpentanoate + NADP+ <=> (R)-3-Hydroxy-3-methyl-2-oxopentanoate + NADPH + H+ (R05068, EC 1.1.1.86). Catalysed by ketol-acid reductoisomerase: ilvC.
(9) (R)-2,3-Dihydroxy-3-methylpentanoate <=> (S)-3-Methyl-2-oxopentanoic acid. (R)-2,3-Dihydroxy-3-methylpentanoate <=> (S)-3-Methyl-2-oxopentanoic acid + H2O (R05070, EC 4.2.1.9). Catalysed by dihydroxy-acid dehydratase: E05_40190.
(10) (S)-3-Methyl-2-oxopentanoic acid <=> L-Isoleucine. L-Isoleucine + 2-Oxoglutarate <=> (S)-3-Methyl-2-oxopentanoic acid + L-Glutamate (R02199, EC 2.6.1.42). Catalysed by branched-chain amino acid aminotransferase: E05_40200.

[Reaction sequence 3]
(1) 5-Phospho-alpha-D-ribose 1-diphosphate <=> 1-(5-Phospho-D-ribosyl)-ATP. 1-(5-Phospho-D-ribosyl)-ATP + Diphosphate <=> ATP + 5-Phospho-alpha-D-ribose 1-diphosphate (R01071, EC 2.4.2.17). Catalysed by ATP phosphoribosyltransferase: E05_49450.
(2) 1-(5-Phospho-D-ribosyl)-ATP <=> Phosphoribosyl-AMP. 1-(5-Phospho-D-ribosyl)-ATP + H2O <=> Phosphoribosyl-AMP + Diphosphate (R04035, EC 3.6.1.31). Catalysed by phosphoribosyl-AMP cyclohydrolase / phosphoribosyl-ATP pyrophosphohydrolase: E05_49520.
(3) Phosphoribosyl-AMP <=> 5-(5-Phospho-D-ribosylaminoformimino)-1-(5-phosphoribosyl)-imidazole-4-carboxamide. Phosphoribosyl-AMP + H2O <=> 5-(5-Phospho-D-ribosylaminoformimino)-1-(5-phosphoribosyl)-imidazole-4-carboxamide (R04037, EC 3.5.4.19). Catalysed by phosphoribosyl-AMP cyclohydrolase / phosphoribosyl-ATP pyrophosphohydrolase: E05_49520.
(4) 5-(5-Phospho-D-ribosylaminoformimino)-1-(5-phosphoribosyl)-imidazole-4-carboxamide <=> N-(5'-Phospho-D-1'-ribulosylformimino)-5-amino-1-(5''-phospho-D-ribosyl)-4-imidazolecarboxamide (R04640, EC 5.3.1.16). Catalysed by phosphoribosylformimino-5-aminoimidazole carboxamide ribotide isomerase: E05_49500.
(5) N-(5'-Phospho-D-1'-ribulosylformimino)-5-amino-1-(5''-phospho-D-ribosyl)-4-imidazolecarboxamide <=> D-erythro-1-(Imidazol-4-yl)glycerol 3-phosphate. N-(5'-Phospho-D-1'-ribulosylformimino)-5-amino-1-(5''-phospho-D-ribosyl)-4-imidazolecarboxamide + L-Glutamine <=> D-erythro-1-(Imidazol-4-yl)glycerol 3-phosphate + 1-(5'-Phosphoribosyl)-5-amino-4-imidazolecarboxamide + L-Glutamate (R04558, EC 4.3.2.10). Catalysed by imidazole glycerol-phosphate synthase subunit HisF: hisF (E05_49510); imidazole glycerol-phosphate synthase subunit HisH: E05_49490.
(6) D-erythro-1-(Imidazol-4-yl)glycerol 3-phosphate <=> 3-(Imidazol-4-yl)-2-oxopropyl phosphate. D-erythro-1-(Imidazol-4-yl)glycerol 3-phosphate <=> 3-(Imidazol-4-yl)-2-oxopropyl phosphate + H2O (R03457, EC 4.2.1.19). Catalysed by imidazoleglycerol-phosphate dehydratase / histidinol-phosphatase: E05_49480.
(7) 3-(Imidazol-4-yl)-2-oxopropyl phosphate <=> L-Histidinol phosphate. L-Histidinol phosphate + 2-Oxoglutarate <=> 3-(Imidazol-4-yl)-2-oxopropyl phosphate + L-Glutamate (R03243, EC 2.6.1.9). Catalysed by histidinol-phosphate aminotransferase: E05_49470.
(8) L-Histidinol phosphate <=> L-Histidinol. L-Histidinol phosphate + H2O <=> L-Histidinol + Orthophosphate (R03013, EC 3.1.3.15). Catalysed by imidazoleglycerol-phosphate dehydratase / histidinol-phosphatase: E05_49480; histidinol-phosphatase: E05_51660.
(9) L-Histidinol <=> L-Histidinal. L-Histidinol + NAD+ <=> L-Histidinal + NADH + H+ (R03012, EC 1.1.1.23). Catalysed by histidinol dehydrogenase: E05_49460.
(10) L-Histidinal <=> L-Histidine. L-Histidinal + H2O + NAD+ <=> L-Histidine + NADH + H+ (R01163, EC 1.1.1.23). Catalysed by histidinol dehydrogenase: E05_49460.

[Reaction sequence 4]
(1) Chorismate <=> 4-Hydroxybenzoate. 4-Hydroxybenzoate + Pyruvate <=> Chorismate (R01302, EC 4.1.3.40). Catalysed by chorismate lyase: E05_00490.
(2) 4-Hydroxybenzoate + all-trans-Polyprenyl diphosphate <=> 4-Hydroxy-3-polyprenylbenzoate. all-trans-Polyprenyl diphosphate + 4-Hydroxybenzoate <=> 4-Hydroxy-3-polyprenylbenzoate + Diphosphate (R05000, EC 2.5.1.39). Catalysed by 4-hydroxybenzoate polyprenyltransferase: ubiA (E05_00500).
(3) 4-Hydroxy-3-polyprenylbenzoate <=> 2-Polyprenylphenol. 2-Polyprenylphenol + CO2 <=> 4-Hydroxy-3-polyprenylbenzoate (R04985, EC 4.1.1.98). Catalysed by 4-hydroxy-3-polyprenylbenzoate decarboxylase: E05_20180.
(4) 2-Polyprenylphenol <=> 2-Polyprenyl-6-hydroxyphenol. 2-Polyprenylphenol + NADPH + H+ + Oxygen <=> 2-Polyprenyl-6-hydroxyphenol + NADP+ + H2O (R08768, EC 1.14.13.240). Catalysed by 2-polyprenylphenol 6-hydroxylase: E05_38880.
(5) 2-Polyprenyl-6-hydroxyphenol <=> 2-Polyprenyl-6-methoxyphenol. 2-Polyprenyl-6-hydroxyphenol + S-Adenosyl-L-methionine <=> 2-Polyprenyl-6-methoxyphenol + S-Adenosyl-L-homocysteine (R08769, EC 2.1.1.222). Catalysed by 2-polyprenyl-6-hydroxyphenyl methylase / 3-demethylubiquinone-9 3-methyltransferase: E05_23530.
(6) 2-Polyprenyl-6-methoxyphenol <=> 2-Methoxy-6-all-trans-polyprenyl-1,4-benzoquinol. 2-Polyprenyl-6-methoxyphenol + Oxygen <=> 2-Methoxy-6-all-trans-polyprenyl-1,4-benzoquinol + H2O (R12658, EC 1.14.13.-). Catalysed by 2-octaprenyl-6-methoxyphenol hydroxylase: E05_38890.
(7) 2-Methoxy-6-all-trans-polyprenyl-1,4-benzoquinol <=> 5-Methoxy-2-methyl-3-(all-trans-polyprenyl)benzene-1,4-diol. S-Adenosyl-L-methionine + 2-Methoxy-6-all-trans-polyprenyl-1,4-benzoquinol <=> S-Adenosyl-L-homocysteine + 5-Methoxy-2-methyl-3-(all-trans-polyprenyl)benzene-1,4-diol (R09737, EC 2.1.1.201). Catalysed by demethylmenaquinone methyltransferase / 2-methoxy-6-polyprenyl-1,4-benzoquinol methylase: ubiE (E05_20280).
(8) 5-Methoxy-2-methyl-3-(all-trans-polyprenyl)benzene-1,4-diol <=> 3-Demethylubiquinol. 5-Methoxy-2-methyl-3-(all-trans-polyprenyl)benzene-1,4-diol + Reduced acceptor + Oxygen <=> 3-Demethylubiquinol + Acceptor + H2O (R12067, EC 1.14.99.60). Catalysed by 3-demethoxyubiquinol 3-hydroxylase: E05_07790.
(9) 3-Demethylubiquinol <=> Ubiquinol. S-Adenosyl-L-methionine + 3-Demethylubiquinol <=> S-Adenosyl-L-homocysteine + Ubiquinol (R12657, EC 2.1.1.64). Catalysed by 2-polyprenyl-6-hydroxyphenyl methylase / 3-demethylubiquinone-9 3-methyltransferase: E05_23530.

[Reaction sequence 5 (genes listed for only part of it)]
(1) GTP <=> 2,5-Diamino-6-(5-phospho-D-ribosylamino)pyrimidin-4(3H)-one. GTP + 4 H2O <=> Formate + 2,5-Diamino-6-(5-phospho-D-ribosylamino)pyrimidin-4(3H)-one + 2 Orthophosphate (R00425, EC 3.5.4.25). Catalysed by GTP cyclohydrolase II: E05_16330.
(2) 2,5-Diamino-6-(5-phospho-D-ribosylamino)pyrimidin-4(3H)-one <=> 5-Amino-6-(5'-phosphoribosylamino)uracil. 2,5-Diamino-6-(5-phospho-D-ribosylamino)pyrimidin-4(3H)-one + H2O <=> 5-Amino-6-(5'-phosphoribosylamino)uracil + Ammonia (R03459, EC 3.5.4.26). Catalysed by diaminohydroxyphosphoribosylaminopyrimidine deaminase / 5-amino-6-(5-phosphoribosylamino)uracil reductase: E05_38710.
(3) 5-Amino-6-(5'-phosphoribosylamino)uracil <=> 5-Amino-6-(5'-phospho-D-ribitylamino)uracil. 5-Amino-6-(5'-phospho-D-ribitylamino)uracil + NADP+ <=> 5-Amino-6-(5'-phosphoribosylamino)uracil + NADPH + H+ (R03458, EC 1.1.1.193). Catalysed by diaminohydroxyphosphoribosylaminopyrimidine deaminase / 5-amino-6-(5-phosphoribosylamino)uracil reductase: E05_38710.
(4) 5-Amino-6-(5'-phospho-D-ribitylamino)uracil <=> 5-Amino-6-(1-D-ribitylamino)uracil. 5-Amino-6-(5'-phospho-D-ribitylamino)uracil + H2O <=> 5-Amino-6-(1-D-ribitylamino)uracil + Orthophosphate (R07280, EC 3.1.3.104). Catalysed by FMN hydrolase / 5-amino-6-(5-phospho-D-ribitylamino)uracil phosphatase: E05_07250; FMN hydrolase / 5-amino-6-(5-phospho-D-ribitylamino)uracil phosphatase: E05_20550.
(5) New starting compound: D-Ribulose 5-phosphate <=> L-3,4-Dihydroxybutan-2-one 4-phosphate. D-Ribulose 5-phosphate <=> L-3,4-Dihydroxybutan-2-one 4-phosphate + Formate (R07281, EC 4.1.99.12). Catalysed by 3,4-dihydroxy 2-butanone 4-phosphate synthase: E05_34430.
(6) 5-Amino-6-(1-D-ribitylamino)uracil + L-3,4-Dihydroxybutan-2-one 4-phosphate <=> 6,7-Dimethyl-8-(D-ribityl)lumazine. Reaction R04457.
(7) 6,7-Dimethyl-8-(D-ribityl)lumazine <=> Riboflavin. 2 6,7-Dimethyl-8-(D-ribityl)lumazine <=> Riboflavin + 5-Amino-6-(1-D-ribitylamino)uracil (R00066, EC 2.5.1.9). Catalysed by riboflavin synthase: E05_12620.
(8) Riboflavin <=> FMN. ATP + Riboflavin <=> ADP + FMN (R00549, EC 2.7.1.26). Catalysed by riboflavin kinase / FMN adenylyltransferase: E05_44280.
(9) FMN <=> FAD. ATP + FMN <=> Diphosphate + FAD (R00161, EC 2.7.7.2). Catalysed by riboflavin kinase / FMN adenylyltransferase: E05_44280.

[Reaction sequence 6 (genes listed for only part of it)]
(1) D-Glyceraldehyde 3-phosphate + Pyruvate <=> 1-Deoxy-D-xylulose 5-phosphate. Pyruvate + D-Glyceraldehyde 3-phosphate <=> 1-Deoxy-D-xylulose 5-phosphate + CO2 (R05636, EC 2.2.1.7). Catalysed by 1-deoxy-D-xylulose-5-phosphate synthase: E05_49030.
(2) 1-Deoxy-D-xylulose 5-phosphate <=> 2-C-Methyl-D-erythritol 4-phosphate. 2-C-Methyl-D-erythritol 4-phosphate + NADP+ <=> 1-Deoxy-D-xylulose 5-phosphate + NADPH + H+ (R05688, EC 1.1.1.267). Catalysed by 1-deoxy-D-xylulose-5-phosphate reductoisomerase: E05_03030.
(3) 2-C-Methyl-D-erythritol 4-phosphate <=> 4-(Cytidine 5'-diphospho)-2-C-methyl-D-erythritol. 2-C-Methyl-D-erythritol 4-phosphate + CTP <=> 4-(Cytidine 5'-diphospho)-2-C-methyl-D-erythritol + Diphosphate (R05633, EC 2.7.7.60). Catalysed by 2-C-methyl-D-erythritol 4-phosphate cytidylyltransferase: E05_45100.
(4) 4-(Cytidine 5'-diphospho)-2-C-methyl-D-erythritol <=> 2-Phospho-4-(cytidine 5'-diphospho)-2-C-methyl-D-erythritol. 4-(Cytidine 5'-diphospho)-2-C-methyl-D-erythritol + ATP <=> 2-Phospho-4-(cytidine 5'-diphospho)-2-C-methyl-D-erythritol + ADP (R05634, EC 2.7.1.148). Catalysed by 4-diphosphocytidyl-2-C-methyl-D-erythritol kinase: E05_14200.
(5) 2-Phospho-4-(cytidine 5'-diphospho)-2-C-methyl-D-erythritol <=> 2-C-Methyl-D-erythritol 2,4-cyclodiphosphate. 2-Phospho-4-(cytidine 5'-diphospho)-2-C-methyl-D-erythritol <=> 2-C-Methyl-D-erythritol 2,4-cyclodiphosphate + CMP (R05637, EC 4.6.1.12). Catalysed by 2-C-methyl-D-erythritol 2,4-cyclodiphosphate synthase: E05_45110.
(6) 2-C-Methyl-D-erythritol 2,4-cyclodiphosphate <=> 1-Hydroxy-2-methyl-2-butenyl 4-diphosphate. Reaction R08689 or R10859.
(7) 1-Hydroxy-2-methyl-2-butenyl 4-diphosphate <=> Isopentenyl diphosphate. 1-Hydroxy-2-methyl-2-butenyl 4-diphosphate + 2 Reduced ferredoxin + 2 H+ <=> Isopentenyl diphosphate + 2 Oxidized ferredoxin + H2O (R05884, EC 1.17.7.4). Catalysed by 4-hydroxy-3-methylbut-2-en-1-yl diphosphate reductase: E05_44320.
(8) Isopentenyl diphosphate <=> Dimethylallyl diphosphate (R01123, EC 5.3.3.2). Catalysed by isopentenyl-diphosphate Delta-isomerase: E05_09120.

[Reaction sequence 7]
(1) Chorismate <=> Anthranilate. Chorismate + Ammonia <=> Anthranilate + Pyruvate + H2O (R00985, EC 4.1.3.27). Catalysed by anthranilate synthase component I: E05_16220; anthranilate synthase component II: E05_16210. Alternatively: Chorismate + L-Glutamine <=> Anthranilate + Pyruvate + L-Glutamate (R00986, EC 4.1.3.27). Catalysed by anthranilate synthase component I: E05_16220; anthranilate synthase component II: E05_16210.
(2) Anthranilate <=> N-(5-Phospho-D-ribosyl)anthranilate. N-(5-Phospho-D-ribosyl)anthranilate + Diphosphate <=> Anthranilate + 5-Phospho-alpha-D-ribose 1-diphosphate (R01073, EC 2.4.2.18). Catalysed by anthranilate phosphoribosyltransferase: E05_16200.
(3) N-(5-Phospho-D-ribosyl)anthranilate <=> 1-(2-Carboxyphenylamino)-1-deoxy-D-ribulose 5-phosphate (R03509, EC 5.3.1.24). Catalysed by indole-3-glycerol phosphate synthase / phosphoribosylanthranilate isomerase: E05_16190.
(4) 1-(2-Carboxyphenylamino)-1-deoxy-D-ribulose 5-phosphate <=> Indoleglycerol phosphate. 1-(2-Carboxyphenylamino)-1-deoxy-D-ribulose 5-phosphate <=> Indoleglycerol phosphate + CO2 + H2O (R03508, EC 4.1.1.48). Catalysed by indole-3-glycerol phosphate synthase / phosphoribosylanthranilate isomerase: E05_16190.
(5) Indoleglycerol phosphate <=> L-Tryptophan. L-Serine + Indoleglycerol phosphate <=> L-Tryptophan + D-Glyceraldehyde 3-phosphate + H2O (R02722, EC 4.2.1.20). Catalysed by tryptophan synthase alpha chain: E05_16160; tryptophan synthase beta chain: E05_16180.

[Reaction sequence 8]
(1) L-Aspartate <=> 4-Phospho-L-aspartate. ATP + L-Aspartate <=> ADP + 4-Phospho-L-aspartate (R00480, EC 2.7.2.4). Catalysed by aspartate kinase: E05_21450; bifunctional aspartokinase / homoserine dehydrogenase 1: E05_39680.
(2) 4-Phospho-L-aspartate <=> L-Aspartate 4-semialdehyde. L-Aspartate 4-semialdehyde + Orthophosphate + NADP+ <=> 4-Phospho-L-aspartate + NADPH + H+ (R02291, EC 1.2.1.11). Catalysed by aspartate-semialdehyde dehydrogenase: E05_21480.
(3) L-Aspartate 4-semialdehyde <=> L-Homoserine. L-Homoserine + NAD+ <=> L-Aspartate 4-semialdehyde + NADH + H+ (R01773, EC 1.1.1.3). Catalysed by bifunctional aspartokinase / homoserine dehydrogenase 1: E05_39680. Alternatively: L-Homoserine + NADP+ <=> L-Aspartate 4-semialdehyde + NADPH + H+ (R01775, EC 1.1.1.3). Catalysed by bifunctional aspartokinase / homoserine dehydrogenase 1: E05_39680.
(4) L-Homoserine <=> O-Phospho-L-homoserine. ATP + L-Homoserine <=> ADP + O-Phospho-L-homoserine (R01771, EC 2.7.1.39). Catalysed by homoserine kinase: E05_39670.
(5) O-Phospho-L-homoserine <=> L-Threonine. O-Phospho-L-homoserine + H2O <=> L-Threonine + Orthophosphate (R01466, EC 4.2.3.1). Catalysed by threonine synthase: E05_39660.

[Reaction sequence 9 (genes listed for only part of it)]
(1) Geranylgeranyl diphosphate <=> Prephytoene diphosphate. 2 Geranylgeranyl diphosphate <=> Diphosphate + Prephytoene diphosphate (R02065, EC 2.5.1.32). Catalysed by 15-cis-phytoene synthase: E05_04190.
(2) Prephytoene diphosphate <=> 15-cis-Phytoene. Prephytoene diphosphate <=> Diphosphate + 15-cis-Phytoene (R04218, EC 2.5.1.32). Catalysed by 15-cis-phytoene synthase: E05_04190.
(3) 15-cis-Phytoene <=> 15,9'-dicis-Phytofluene. Reaction R09653.
(4) 15,9'-dicis-Phytofluene <=> 9,15,9'-tricis-zeta-Carotene. Reaction R09654.
(5) 9,15,9'-tricis-zeta-Carotene <=> 9,9'-dicis-zeta-Carotene. Reaction R09655.
(6) 9,9'-dicis-zeta-Carotene <=> 7,9,9'-tricis-Neurosporene. Reaction R09656.
(7) 7,9,9'-tricis-Neurosporene <=> 7,9,7',9'-tetracis-Lycopene. Reaction R09658.
(8) 7,9,7',9'-tetracis-Lycopene <=> Lycopene. Reaction R07512.
(9) From the product of step 2: 15-cis-Phytoene <=> all-trans-Phytofluene. 15-cis-Phytoene + Acceptor <=> all-trans-Phytofluene + Reduced acceptor (R09692, EC 1.3.99.28, 1.3.99.29, 1.3.99.31). Catalysed by phytoene desaturase: E05_04200.
(10) all-trans-Phytofluene <=> all-trans-zeta-Carotene. all-trans-Phytofluene + Acceptor <=> all-trans-zeta-Carotene + Reduced acceptor (R04787, EC 1.3.99.28, 1.3.99.29, 1.3.99.31). Catalysed by phytoene desaturase: E05_04200.
(11) all-trans-zeta-Carotene <=> all-trans-Neurosporene. all-trans-zeta-Carotene + Reduced acceptor + Oxygen <=> all-trans-Neurosporene + 2 H2O + Acceptor (R04798, EC 1.3.99.26, 1.3.99.28, 1.3.99.31). Catalysed by phytoene desaturase: E05_04200.
(12) all-trans-Neurosporene <=> Lycopene. all-trans-Neurosporene + Reduced acceptor + Oxygen <=> Lycopene + Acceptor + 2 H2O (R04800, EC 1.3.99.26, 1.3.99.31). Catalysed by phytoene desaturase: E05_04200.

[Reaction sequence 10]
(1) D-Glucose 1-phosphate <=> ADP-glucose. ATP + D-Glucose 1-phosphate <=> Diphosphate + ADP-glucose (R00948, EC 2.7.7.27). Catalysed by glucose-1-phosphate adenylyltransferase: E05_21520.
(2) ADP-glucose <=> Amylose. ADP-glucose + Amylose <=> ADP + Amylose (R02421, EC 2.4.1.21). Catalysed by starch synthase: E05_21530.
(3) Amylose <=> Starch (R02110, EC 2.4.1.18). Catalysed by 1,4-alpha-glucan branching enzyme: E05_21490.
(4) Starch <=> Maltodextrin. Starch + n H2O <=> (n+1) Maltodextrin (R11261, EC 3.2.1.68). Catalysed by isoamylase: E05_43830.
(5) Maltodextrin <=> 1-alpha-D-[(1->4)-alpha-D-Glucosyl](n-1)-alpha-D-glucopyranoside (R01824, EC 5.4.99.15). Catalysed by (1->4)-alpha-D-glucan 1-alpha-D-glucosylmutase: E05_43840.
(6) 1-alpha-D-[(1->4)-alpha-D-Glucosyl](n-1)-alpha-D-glucopyranoside <=> alpha,alpha-Trehalose. 1-alpha-D-[(1->4)-alpha-D-Glucosyl](n-1)-alpha-D-glucopyranoside + H2O <=> alpha,alpha-Trehalose + Maltodextrin (R11256, EC 3.2.1.141). Catalysed by maltooligosyltrehalose trehalohydrolase: treZ (E05_43860).

[Reaction sequence 11 (genes listed for only part of it)]
(1) Phosphoenolpyruvate + D-Erythrose 4-phosphate <=> 2-Dehydro-3-deoxy-D-arabino-heptonate 7-phosphate. Phosphoenolpyruvate + D-Erythrose 4-phosphate + H2O <=> 2-Dehydro-3-deoxy-D-arabino-heptonate 7-phosphate + Orthophosphate (R01826, EC 2.5.1.54). Catalysed by 3-deoxy-7-phosphoheptulonate synthase: E05_25230.
(2) 2-Dehydro-3-deoxy-D-arabino-heptonate 7-phosphate <=> 3-Dehydroquinate. 2-Dehydro-3-deoxy-D-arabino-heptonate 7-phosphate <=> 3-Dehydroquinate + Orthophosphate (R03083, EC 4.2.3.4). Catalysed by 3-dehydroquinate synthase: E05_41300.
(3) 3-Dehydroquinate <=> 3-Dehydroshikimate. Reaction R03084.
(4) 3-Dehydroshikimate <=> Shikimate. Shikimate + NADP+ <=> 3-Dehydroshikimate + NADPH + H+ (R02413, EC 1.1.1.25). Catalysed by shikimate dehydrogenase: E05_40310.
(5) Shikimate <=> Shikimate 3-phosphate. Reaction R02412.
(6) Shikimate 3-phosphate <=> 5-O-(1-Carboxyvinyl)-3-phosphoshikimate. Phosphoenolpyruvate + Shikimate 3-phosphate <=> Orthophosphate + 5-O-(1-Carboxyvinyl)-3-phosphoshikimate (R03460, EC 2.5.1.19). Catalysed by 3-phosphoshikimate 1-carboxyvinyltransferase: E05_10550.
(7) 5-O-(1-Carboxyvinyl)-3-phosphoshikimate <=> Chorismate. 5-O-(1-Carboxyvinyl)-3-phosphoshikimate <=> Chorismate + Orthophosphate (R01714, EC 4.2.3.5). Catalysed by chorismate synthase: E05_22730.

[Reaction sequence 12 (genes listed for only part of it)]
(1) L-Valine <=> 3-Methyl-2-oxobutanoic acid. Reaction R01214 (E05_40200), as in step 5 of reaction sequence 2.
(2) 3-Methyl-2-oxobutanoic acid <=> 2-Dehydropantoate. 5,10-Methylenetetrahydrofolate + 3-Methyl-2-oxobutanoic acid + H2O <=> Tetrahydrofolate + 2-Dehydropantoate (R01226, EC 2.1.2.11). Catalysed by 3-methyl-2-oxobutanoate hydroxymethyltransferase: panB (E05_02610).
(3) 2-Dehydropantoate <=> (R)-Pantoate. Reaction R02472.
(4) New starting compound: L-Aspartate <=> beta-Alanine. L-Aspartate <=> beta-Alanine + CO2 (R00489, EC 4.1.1.11). Catalysed by aspartate 1-decarboxylase: E05_02590.
(5) (R)-Pantoate + beta-Alanine <=> Pantothenate. ATP + (R)-Pantoate + beta-Alanine <=> AMP + Diphosphate + Pantothenate (R02473, EC 6.3.2.1). Catalysed by pantoate--beta-alanine ligase: E05_02600.

[Reaction sequence 13]
(1) 3-Methyl-2-oxobutanoic acid + Acetyl-CoA <=> alpha-Isopropylmalate. alpha-Isopropylmalate + CoA <=> Acetyl-CoA + 3-Methyl-2-oxobutanoic acid + H2O (R01213, EC 2.3.3.13). Catalysed by 2-isopropylmalate synthase: E05_01920.
(2) alpha-Isopropylmalate <=> (2R,3S)-3-Isopropylmalate. alpha-Isopropylmalate <=> 2-Isopropylmaleate + H2O (R03968, EC 4.2.1.33). Catalysed by 3-isopropylmalate/(R)-2-methylmalate dehydratase large subunit: E05_01900, gcvP (E05_05530); 3-isopropylmalate/(R)-2-methylmalate dehydratase small subunit: E05_01890. Then: (2R,3S)-3-Isopropylmalate <=> 2-Isopropylmaleate + H2O (R04001, EC 4.2.1.33). Catalysed by 3-isopropylmalate/(R)-2-methylmalate dehydratase large subunit: E05_01900, gcvP; 3-isopropylmalate/(R)-2-methylmalate dehydratase small subunit: E05_01890.
(3) (2R,3S)-3-Isopropylmalate => 4-Methyl-2-oxopentanoate. (2R,3S)-3-Isopropylmalate + NAD+ <=> (2S)-2-Isopropyl-3-oxosuccinate + NADH + H+ (R04426, EC 1.1.1.85). Catalysed by 3-isopropylmalate dehydrogenase: E05_01910. Then: 4-Methyl-2-oxopentanoate + CO2 <=> (2S)-2-Isopropyl-3-oxosuccinate (R01652). Non-enzymatic.

[Reaction sequence 14]
(1) Lycopene <=> gamma-Carotene (R05341, EC 5.5.1.19). Catalysed by lycopene beta-cyclase: E05_04210.
(2) gamma-Carotene <=> beta-Carotene (R03824, EC 5.5.1.19). Catalysed by lycopene beta-cyclase: E05_04210.
(3) beta-Carotene <=> beta-Cryptoxanthin. beta-Carotene + 2 Reduced ferredoxin + H+ + Oxygen <=> beta-Cryptoxanthin + 2 Oxidized ferredoxin + H2O (R07558, EC 1.14.15.24). Catalysed by beta-carotene 3-hydroxylase: crtZ (E05_04180).
(4) beta-Cryptoxanthin <=> Zeaxanthin. beta-Cryptoxanthin + 2 Reduced ferredoxin + H+ + Oxygen <=> Zeaxanthin + 2 Oxidized ferredoxin + H2O (R07559, EC 1.14.15.24). Catalysed by beta-carotene 3-hydroxylase: crtZ.

[Reaction sequence 15]
(1) Chorismate <=> Prephenate (R01715, EC 5.4.99.5). Catalysed by chorismate mutase: E05_03220; chorismate mutase / prephenate dehydratase: E05_25210; chorismate mutase / prephenate dehydrogenase: E05_25220.
(2) Prephenate <=> Phenylpyruvate. Prephenate <=> Phenylpyruvate + H2O + CO2 (R01373, EC 4.2.1.51, 4.2.1.91). Catalysed by cyclohexadienyl dehydratase: E05_43720; chorismate mutase / prephenate dehydratase: E05_25210.
(3) Phenylpyruvate <=> L-Phenylalanine. L-Phenylalanine + 2-Oxoglutarate <=> Phenylpyruvate + L-Glutamate (R00694, EC 2.6.1.1, 2.6.1.57, 2.6.1.9). Catalysed by aspartate aminotransferase: aatA (E05_03950), E05_13820; aspartate aminotransferase: E05_10790; histidinol-phosphate aminotransferase: E05_49470; aromatic-amino-acid transaminase: E05_00660.

Name of this pathway: Biosynthesis of secondary metabolites - Plautia stali symbiont
KEGG pathway psts01110
Class: Pathway map
